One subsystem of 28123.0 (lanl/friendlyNets), a genome-scale metabolic model of Porphyromonas asaccharolytica: 10 reactions and 7 genes.
The model file names no subsystems; reactions are grouped by the subsystem or pathway that their identifiers have in BiGG, VMH, KEGG or MetaCyc, so a group may be only a fragment of its pathway.

1. 5,10-methylenetetrahydrofolate:NADP+ oxidoreductase, EC 1.5.1.5
   NADP + 5-10-Methylenetetrahydrofolate ⇌ 5-10-Methenyltetrahydrofolate + NADPH  (cytosol)
   Genes: EFR34710.1

2. 5,10-Methenyltetrahydrofolate 5-hydrolase(decyclizing), EC 3.5.4.9
   H2O + 5-10-Methenyltetrahydrofolate ⇌ H+ + 10-Formyltetrahydrofolate  (cytosol)
   Genes: EFR34710.1

3. 5-Formiminotetrahydrofolate ammonia-lyase (cyclizing), EC 4.3.1.4
   NH3 + 5-10-Methenyltetrahydrofolate → 5-Formiminotetrahydrofolate + 2 H+  (cytosol)
   Genes: EFR34700.1

4. rxn03005, EC 2.1.2.2
   N-Formyl-GAR + 2 H+ + Tetrahydrofolate ⇌ GAR + H2O + 5-10-Methenyltetrahydrofolate  (cytosol)
   Genes: EFR34519.1

5. S-Aminomethyldihydrolipoylprotein:(6S)-tetrahydrofolate aminomethyltransferase (ammonia-forming), EC 2.1.2.10
   H2O + 5-10-Methenyltetrahydrofolate ⇌ H+ + 5-Formyltetrahydrofolate  (cytosol)
   Genes: EFR34760.1

6. 5-Formyltetrahydrofolate cyclo-ligase (ADP-forming), EC 6.3.3.2
   5-Formyltetrahydrofolate + ATP → ADP + Phosphate + 5-10-Methenyltetrahydrofolate  (cytosol)
   Genes: EFR35152.1

7. Formate:tetrahydrofolate ligase (ADP-forming), EC 6.3.4.3
   ATP + Formate + Tetrahydrofolate → ADP + Phosphate + 10-Formyltetrahydrofolate  (cytosol)
   Genes: EFR35398.1

8. 5,6,7,8-Tetrahydrofolate:NADP+ oxidoreductase, EC 1.5.1.3
   NADP + Tetrahydrofolate ⇌ NADPH + H+ + Dihydrofolate  (cytosol)
   Genes: EFR34497.1

9. Dihydrofolate:NADP+ oxidoreductase, EC 1.5.1.3
   Dihydrofolate + NADP ⇌ Folate + NADPH + H+  (cytosol)
   Genes: EFR34497.1

10. 5-methyltetrahydrofolate:NAD+ oxidoreductase, EC 1.5.1.20
   NADH + H+ + 5-10-Methylenetetrahydrofolate → NAD + 5-Methyltetrahydrofolate  (cytosol)

Genes: EFR34710.1, EFR34700.1, EFR35152.1, EFR35398.1, EFR34519.1, EFR34760.1, EFR34497.1

Subsystem: One carbon pool by folate